# Cardiolipin Biosynthesis CL(20:2(11Z,14Z)/18:4(6Z,9Z,12Z,15Z)/14:0/22:5(4Z,7Z,10Z,13Z,16Z)) (SMP0325968)

Organism: Mus musculus
Category: Metabolite Pathway / Metabolic

## Description
Cardiolipin (CL) is an important component of the inner mitochondrial membrane where it constitutes about 20% of the total lipid composition. It is essential for the optimal function of numerous enzymes that are involved in mitochondrial energy metabolism (Wikipedia). Cardiolipin biosynthesis occurs mainly in the mitochondria, but there also exists an alternative synthesis route for CDP-diacylglycerol that takes place in the endoplasmic reticulum. This second route may supplement this pathway. All membrane-localized enzymes are coloured dark green in the image. First, dihydroxyacetone phosphate (or glycerone phosphate) from glycolysis is used by the cytosolic enzyme glycerol-3-phosphate dehydrogenase [NAD(+)] to synthesize sn-glycerol 3-phosphate. Second, the mitochondrial outer membrane enzyme glycerol-3-phosphate acyltransferase esterifies an acyl-group to the sn-1 position of sn-glycerol 3-phosphate to form 1-acyl-sn-glycerol 3-phosphate (lysophosphatidic acid or LPA). Third, the enzyme 1-acyl-sn-glycerol-3-phosphate acyltransferase converts LPA into phosphatidic acid (PA or 1,2-diacyl-sn-glycerol 3-phosphate) by esterifying an acyl-group to the sn-2 position of the glycerol backbone. PA is then transferred to the inner mitochondrial membrane to continue cardiolipin synthesis. Fourth, magnesium-dependent phosphatidate cytidylyltransferase catalyzes the conversion of PA into CDP-diacylglycerol. Fifth, CDP-diacylglycerol--glycerol-3-phosphate 3-phosphatidyltransferase synthesizes phosphatidylglycerophosphate (PGP). Sixth, phosphatidylglycerophosphatase and protein-tyrosine phosphatase dephosphorylates PGP to form phosphatidylglycerol (PG). Last, cardiolipin synthase catalyzes the synthesis of cardiolipin by transferring a phosphatidyl group from a second CDP-diacylglycerol to PG. It requires a divalent metal cation cofactor.

## References
PMID 3027100, PMID 3755721, PMID 3015943, PMID 1721057, PMID 16682971, PMID 16141072